# Cardiolipin Biosynthesis CL(16:0/20:5(5Z,8Z,11Z,14Z,17Z)/18:1(9Z)/22:5(7Z,10Z,13Z,16Z,19Z)) (SMP0207615)

Organism: Homo sapiens
Category: Metabolite Pathway / Metabolic

## Description
Cardiolipin (CL) is an important component of the inner mitochondrial membrane where it constitutes about 20% of the total lipid composition. It is essential for the optimal function of numerous enzymes that are involved in mitochondrial energy metabolism (Wikipedia). Cardiolipin biosynthesis occurs mainly in the mitochondria, but there also exists an alternative synthesis route for CDP-diacylglycerol that takes place in the endoplasmic reticulum. This second route may supplement this pathway. All membrane-localized enzymes are coloured dark green in the image. First, dihydroxyacetone phosphate (or glycerone phosphate) from glycolysis is used by the cytosolic enzyme glycerol-3-phosphate dehydrogenase [NAD(+)] to synthesize sn-glycerol 3-phosphate. Second, the mitochondrial outer membrane enzyme glycerol-3-phosphate acyltransferase esterifies an acyl-group to the sn-1 position of sn-glycerol 3-phosphate to form 1-acyl-sn-glycerol 3-phosphate (lysophosphatidic acid or LPA). Third, the enzyme 1-acyl-sn-glycerol-3-phosphate acyltransferase converts LPA into phosphatidic acid (PA or 1,2-diacyl-sn-glycerol 3-phosphate) by esterifying an acyl-group to the sn-2 position of the glycerol backbone. PA is then transferred to the inner mitochondrial membrane to continue cardiolipin synthesis. Fourth, magnesium-dependent phosphatidate cytidylyltransferase catalyzes the conversion of PA into CDP-diacylglycerol. Fifth, CDP-diacylglycerol--glycerol-3-phosphate 3-phosphatidyltransferase synthesizes phosphatidylglycerophosphate (PGP). Sixth, phosphatidylglycerophosphatase and protein-tyrosine phosphatase dephosphorylates PGP to form phosphatidylglycerol (PG). Last, cardiolipin synthase catalyzes the synthesis of cardiolipin by transferring a phosphatidyl group from a second CDP-diacylglycerol to PG. It requires a divalent metal cation cofactor.

## Proteins
Glycerol-3-phosphate dehydrogenase [NAD(+)], cytoplasmic (GPD1, P21695); 1-Acyl-sn-glycerol-3-phosphate acyltransferase epsilon (AGPAT5, Q9NUQ2); Phosphatidate cytidylyltransferase 2 (CDS2, O95674); CDP-diacylglycerol--glycerol-3-phosphate 3-phosphatidyltransferase, mitochondrial (PGS1, Q32NB8); Phosphatidylglycerophosphatase and protein-tyrosine phosphatase 1 (PTPMT1, Q8WUK0); Cardiolipin synthase (CRLS1, Q9UJA2); Glycerol-3-phosphate acyltransferase

## Genes in the diagram
GPAM

## Metabolites
CDP-DG(16:0/20:5(5Z,8Z,11Z,14Z,17Z)); CDP-DG(18:1(9Z)/22:5(7Z,10Z,13Z,16Z,19Z)); Coenzyme A; Cytidine monophosphate; Cytidine triphosphate; Dihydroxyacetone phosphate; Eicosapentaenoyl-CoA; Glycerol 3-phosphate; Hydrogen Ion; LysoPA(16:0/0:0); NAD; NADH; PA(16:0/20:5(5Z,8Z,11Z,14Z,17Z)); PG(16:0/16:0); PGP(16:0/20:5(5Z,8Z,11Z,14Z,17Z)); Phosphate; Pyrophosphate; Water

## Reactions among these elements
1. Dihydroxyacetone phosphate + NADH => Glycerol 3-phosphate + NAD; catalysed by Glycerol-3-phosphate dehydrogenase [NAD(+)], cytoplasmic (GPD1)
2. CDP-DG(16:0/20:5(5Z,8Z,11Z,14Z,17Z)) + Glycerol 3-phosphate => PGP(16:0/20:5(5Z,8Z,11Z,14Z,17Z)) + Cytidine monophosphate; catalysed by CDP-diacylglycerol--glycerol-3-phosphate 3-phosphatidyltransferase, mitochondrial
3. LysoPA(16:0/0:0) + Eicosapentaenoyl-CoA => Coenzyme A + PA(16:0/20:5(5Z,8Z,11Z,14Z,17Z)); catalysed by 1-Acyl-sn-glycerol-3-phosphate acyltransferase epsilon

## References
PMID 16678169, PMID 21173190, PMID 22409430, PMID 18238778, PMID 24549054, PMID 7772607, PMID 14702039, PMID 17974005